Phosphatidylcholine biosynthesis PC(15:1(11Z)/20:1(11Z)) (PW002921)

Organism: Saccharomyces cerevisiae S288C
Source: YMDB

Reactions of these enzymes among the pathway's metabolites
1. PE(15:1(11Z)/20:1(11Z)) + S-Adenosyl-L-methionine => PE-NMe(15:1(11Z)/20:1(11Z)) + hydron + S-Adenosylhomocysteine; enzyme: Phosphatidylethanolamine N-methyltransferase (PEM1)
2. PE-NMe(15:1(11Z)/20:1(11Z)) + S-Adenosyl-L-methionine => PE-NMe2(15:1(11Z)/20:1(11Z)) + S-Adenosylhomocysteine + hydron; enzyme: Methylene-fatty-acyl-phospholipid synthase (OPI3)
3. PE-NMe2(15:1(11Z)/20:1(11Z)) + S-Adenosylmethionine => S-Adenosylhomocysteine + Hydrogen Ion + PC(15:1(11Z)/20:1(11Z)); enzyme: Methylene-fatty-acyl-phospholipid synthase (OPI3)
4. PE-NMe(15:1(11Z)/20:1(11Z)) + S-Adenosylmethionine => PE-NMe2(15:1(11Z)/20:1(11Z)) + S-Adenosylhomocysteine + Hydrogen Ion; enzyme: Methylene-fatty-acyl-phospholipid synthase (OPI3)
5. PE(15:1(11Z)/20:1(11Z)) + S-Adenosylmethionine => PE-NMe(15:1(11Z)/20:1(11Z)) + Hydrogen Ion + S-Adenosylhomocysteine; enzyme: Phosphatidylethanolamine N-methyltransferase (PEM1)

Proteins
Phosphatidylethanolamine N-methyltransferase (PEM1, YGR157W, P05374); Methylene-fatty-acyl-phospholipid synthase (OPI3, YJR073C, P05375)

Metabolites
S-Adenosylhomocysteine; S-Adenosylmethionine; S-Adenosyl-L-methionine; hydron; PA(16:0/16:1(9Z)); PC(15:1(11Z)/20:1(11Z)); PE-NMe2(15:1(11Z)/20:1(11Z)); PE-NMe(15:1(11Z)/20:1(11Z)); PE(15:1(11Z)/20:1(11Z))